One subsystem of 1236608.7 (emmamglass/PATHGENN), a genome-scale metabolic model of Moraxella catarrhalis BBH18: 13 reactions and 10 genes.
The model file names no subsystems; reactions are grouped by the subsystem or pathway that their identifiers have in BiGG, VMH, KEGG or MetaCyc, so a group may be only a fragment of its pathway.
The model names genes by KEGG entries, such as pcay:FRD00_13045. These are probably homologs, not this organism's own genes.

- H+ + 5-Formyltetrahydrofolate → H2O + 5-10-Methenyltetrahydrofolate in the cytosol. RXN-6321 (EC 2.1.2.10), encoded by pcay:FRD00_13045 or mct:MCR_1279.
- 10-Formyltetrahydrofolate + H+ ⇌ H2O + 5-10-Methenyltetrahydrofolate in the cytosol. Methenyltetrahydrofolate Cyclohydrolase (EC 3.5.4.9), encoded by mct:MCR_1044.
- NADPH + 5-10-Methenyltetrahydrofolate ⇌ NADP + 5-10-Methylenetetrahydrofolate in the cytosol. Methylenetetrahydrofolate Dehydrogenase (Nadp+) (EC 1.5.1.5), encoded by mct:MCR_1044.
- N-Formyl-GAR + 2 H+ + Tetrahydrofolate ⇌ GAR + H2O + 5-10-Methenyltetrahydrofolate in the cytosol. N2-Formyl-N1-(5-phospho-D-ribosyl)glycinamide formyltransferase (EC 2.1.2.2), encoded by mct:MCR_0578.
- ATP + 5-Formyltetrahydrofolate → ADP + Phosphate + 5-10-Methenyltetrahydrofolate in the cytosol. 5-Formyltetrahydrofolate Cyclo-Ligase (EC 6.3.3.2), encoded by mct:MCR_1073.
- Folate + 2 NADPH + 2 H+ ⇌ 2 NADP + Tetrahydrofolate in the cytosol. 5,6,7,8-Tetrahydrofolate:Nadp+ Oxidoreductase (EC 1.5.1.3), encoded by mct:MCR_1490 or this:HZT40_08735.
- NADP + Tetrahydrofolate ⇌ NADPH + H+ + Dihydrofolate in the cytosol. 5,6,7,8-tetrahydrofolate:NADP+ oxidoreductase (EC 1.5.1.3), encoded by mct:MCR_1490 or this:HZT40_08735.
- NAD + Dihydrofolate ⇌ NADH + H+ + Folate in the cytosol. Dihydrofolate:NAD+ oxidoreductase (EC 1.5.1.3), encoded by mct:MCR_1490 or this:HZT40_08735.
- 2 NAD + Tetrahydrofolate ⇌ 2 NADH + 2 H+ + Folate in the cytosol. 5,6,7,8-Tetrahydrofolate:NAD+ oxidoreductase (EC 1.5.1.3), encoded by mct:MCR_1490 or this:HZT40_08735.
- NADP + Dihydrofolate ⇌ NADPH + H+ + Folate in the cytosol. Dihydrofolate:NADP+ oxidoreductase (EC 1.5.1.3), encoded by mct:MCR_1490 or this:HZT40_08735.
- NADH + H+ + Dihydrofolate ⇌ NAD + Tetrahydrofolate in the cytosol. 5,6,7,8-Tetrahydrofolate:NAD+ oxidoreductase (EC 1.5.1.3), encoded by mct:MCR_1490 or this:HZT40_08735.
- L-Methionyl-tRNA + 10-Formyltetrahydrofolate ⇌ N-Formylmethionyl-tRNA + H+ + Tetrahydrofolate in the cytosol. 10-Formyltetrahydrofolate:L-methionyl-tRNA N-formyltransferase (EC 2.1.2.9), encoded by mct:MCR_1897 or exm:U719_10860.
- ATP + Formate + Tetrahydrofolate ⇌ ADP + Phosphate + 10-Formyltetrahydrofolate in the cytosol. Formate--Tetrahydrofolate Ligase (EC 6.3.4.3), encoded by asac:ATHSA_0965.

Subsystem: One carbon pool by folate